De Novo Triacylglycerol Biosynthesis TG(18:2(9Z,12Z)/20:3(5Z,8Z,11Z)/20:5(5Z,8Z,11Z,14Z,17Z)) (SMP0075510, PW076526)

Organism: Bos taurus
Category: Metabolic
Propagated by homology from PW025137

Description
A triglyceride (TG, triacylglycerol, TAG, or triacylglyceride) is an ester derived from glycerol and three fatty acids. Triglycerides are the main constituents of body fat in humans and other animals, as well as vegetable fat. They are also present in the blood to enable the bidirectional transference of adipose fat and blood glucose from the liver, and are a major component of human skin oils (Wikipedia). De novo biosynthesis of triglycerides is also known as the phosphatidic acid pathway, and it is mainly associated with the liver and adipose tissue. All membrane-localized enzymes are coloured dark green in the image. First, dihydroxyacetone phosphate (or glycerone phosphate) from glycolysis is used by the cytosolic enzyme glycerol-3-phosphate dehydrogenase [NAD(+)] to synthesize sn-glycerol 3-phosphate. Second, the mitochondrial outer membrane enzyme glycerol-3-phosphate acyltransferase esterifies an acyl-group to the sn-1 position of sn-glycerol 3-phosphate to form 1-acyl-sn-glycerol 3-phosphate (lysophosphatidic acid or LPA). The next three steps are localized to the endoplasmic reticulum membrane. The enzyme 1-acyl-sn-glycerol-3-phosphate acyltransferase converts LPA into phosphatidic acid (1,2-diacyl-sn-glycerol 3-phosphate) by esterifying an acyl-group to the sn-2 position of the glycerol backbone. Next, magnesium-dependent phosphatidate phosphatase catalyzes the conversion of phosphatidic acid into diacylglycerol. Last, the enzyme diacylglycerol O-acyltransferase synthesizes triacylglycerol from diacylglycerol and a fatty acyl-CoA.

Proteins
Glycerol-3-phosphate dehydrogenase [NAD(+)], cytoplasmic (GPD1, Q5EA88); Dihydroxyacetone phosphate acyltransferase (GNPAT, A4IF87); Lipin 1 (LPIN1, E1BPE8); Diacylglycerol O-acyltransferase 1 (DGAT1, Q8MK44); 1-acyl-sn-glycerol-3-phosphate acyltransferase alpha (AGPAT1, Q95JH2)

Metabolites
Coenzyme A; DG(18:2(9Z,12Z)/20:3(5Z,8Z,11Z)/0:0); Dihydroxyacetone phosphate; Eicosapentaenoyl-CoA; Glycerol 3-phosphate; Hydrogen Ion; LPA(18:2(9Z,12Z)/0:0); Linoleoyl-CoA; Meadoyl-CoA; NAD; NADH; PA(18:2(9Z,12Z)/20:3(5Z,8Z,11Z)); Phosphate; TG(18:2(9Z,12Z)/20:3(5Z,8Z,11Z)/20:5(5Z,8Z,11Z,14Z,17Z)); Water

Reactions and transport
1. NADH + Dihydroxyacetone phosphate + Hydrogen Ion => NAD + Glycerol 3-phosphate; catalysed by Glycerol-3-phosphate dehydrogenase [NAD(+)], cytoplasmic (GPD1)
2. Linoleoyl-CoA + Glycerol 3-phosphate => Coenzyme A + LPA(18:2(9Z,12Z)/0:0); catalysed by Dihydroxyacetone phosphate acyltransferase (GNPAT)
3. Transport: LPA(18:2(9Z,12Z)/0:0) [Mitochondrial Outer Membrane] => LPA(18:2(9Z,12Z)/0:0) [Endoplasmic Reticulum Membrane]
4. LPA(18:2(9Z,12Z)/0:0) + Meadoyl-CoA => Coenzyme A + PA(18:2(9Z,12Z)/20:3(5Z,8Z,11Z)); catalysed by 1-acyl-sn-glycerol-3-phosphate acyltransferase alpha (AGPAT1)
5. Water + PA(18:2(9Z,12Z)/20:3(5Z,8Z,11Z)) => Phosphate + DG(18:2(9Z,12Z)/20:3(5Z,8Z,11Z)/0:0); catalysed by Lipin 1 (LPIN1)
6. Eicosapentaenoyl-CoA + DG(18:2(9Z,12Z)/20:3(5Z,8Z,11Z)/0:0) => Coenzyme A + TG(18:2(9Z,12Z)/20:3(5Z,8Z,11Z)/20:5(5Z,8Z,11Z,14Z,17Z)); catalysed by Diacylglycerol O-acyltransferase 1 (DGAT1)

Linked pathways
Glycolysis via Dihydroxyacetone phosphate

References
PMID 8944226